Pathway: Fatty acid metabolism - Clostridioides difficile R20291
KEGG pathway cdl01212
Organism: Clostridioides difficile R20291 (Prokaryotes > Bacteria > Clostridia > Clostridioides)
The steps and any description are KEGG's general ones. This genome's genes are matched to them by orthology.
Class: Pathway map

Fatty acid biosynthesis, elongation (module M00083, complete in this genome):
1) Acetyl-[acyl-carrier protein] + Malonyl-[acyl-carrier protein] => Acetoacetyl-[acp]. Acetyl-[acyl-carrier protein] + Malonyl-[acyl-carrier protein] <=> Acetoacetyl-[acp] + CO2 + Acyl-carrier protein (R04355, EC 2.3.1.179). Catalysed by 3-oxoacyl-[acyl-carrier-protein] synthase II: fabF (CDR20291_1022).
2) Acetoacetyl-[acp] => (3R)-3-Hydroxybutanoyl-[acyl-carrier protein]. (3R)-3-Hydroxybutanoyl-[acyl-carrier protein] + NADP+ <=> Acetoacetyl-[acp] + NADPH + H+ (R04533, EC 1.1.1.100). Catalysed by 3-oxoacyl-[acyl-carrier protein] reductase: fabG (CDR20291_1020), CDR20291_2463.
3) (3R)-3-Hydroxybutanoyl-[acyl-carrier protein] => But-2-enoyl-[acyl-carrier protein]. (3R)-3-Hydroxybutanoyl-[acyl-carrier protein] <=> But-2-enoyl-[acyl-carrier protein] + H2O (R04428, EC 4.2.1.59). Catalysed by 3-hydroxyacyl-[acyl-carrier-protein] dehydratase: fabZ (CDR20291_0127).
4) But-2-enoyl-[acyl-carrier protein] => Butyryl-[acp]. Butyryl-[acp] + NAD+ <=> But-2-enoyl-[acyl-carrier protein] + NADH + H+ (R04429, EC 1.3.1.9). Catalysed by enoyl-[acyl-carrier protein] reductase II: fabK (CDR20291_1018).
5) Butyryl-[acp] + Malonyl-[acyl-carrier protein] => 3-Oxohexanoyl-[acp]. Butyryl-[acp] + Malonyl-[acyl-carrier protein] <=> 3-Oxohexanoyl-[acp] + CO2 + Acyl-carrier protein (R04952, EC 2.3.1.179). Catalysed by 3-oxoacyl-[acyl-carrier-protein] synthase II: fabF.
6) 3-Oxohexanoyl-[acp] => (3R)-3-Hydroxyhexanoyl-[acyl-carrier protein]. (3R)-3-Hydroxyhexanoyl-[acyl-carrier protein] + NADP+ <=> 3-Oxohexanoyl-[acp] + NADPH + H+ (R04953, EC 1.1.1.100). Catalysed by 3-oxoacyl-[acyl-carrier protein] reductase: fabG, CDR20291_2463.
7) (3R)-3-Hydroxyhexanoyl-[acyl-carrier protein] => trans-Hex-2-enoyl-[acp]. (3R)-3-Hydroxyhexanoyl-[acyl-carrier protein] <=> trans-Hex-2-enoyl-[acp] + H2O (R04954, EC 4.2.1.59). Catalysed by 3-hydroxyacyl-[acyl-carrier-protein] dehydratase: fabZ.
8) trans-Hex-2-enoyl-[acp] => Hexanoyl-[acp]. Hexanoyl-[acp] + NAD+ <=> trans-Hex-2-enoyl-[acp] + NADH + H+ (R04955, EC 1.3.1.9). Catalysed by enoyl-[acyl-carrier protein] reductase II: fabK.
9) Hexanoyl-[acp] + Malonyl-[acyl-carrier protein] => 3-Oxooctanoyl-[acp]. Hexanoyl-[acp] + Malonyl-[acyl-carrier protein] <=> 3-Oxooctanoyl-[acp] + CO2 + Acyl-carrier protein (R04957, EC 2.3.1.179). Catalysed by 3-oxoacyl-[acyl-carrier-protein] synthase II: fabF.
10) 3-Oxooctanoyl-[acp] => (3R)-3-Hydroxyoctanoyl-[acyl-carrier protein]. (3R)-3-Hydroxyoctanoyl-[acyl-carrier protein] + NADP+ <=> 3-Oxooctanoyl-[acp] + NADPH + H+ (R04536, EC 1.1.1.100). Catalysed by 3-oxoacyl-[acyl-carrier protein] reductase: fabG, CDR20291_2463.
11) (3R)-3-Hydroxyoctanoyl-[acyl-carrier protein] => trans-Oct-2-enoyl-[acp]. (3R)-3-Hydroxyoctanoyl-[acyl-carrier protein] <=> trans-Oct-2-enoyl-[acp] + H2O (R04537, EC 4.2.1.59). Catalysed by 3-hydroxyacyl-[acyl-carrier-protein] dehydratase: fabZ.
12) trans-Oct-2-enoyl-[acp] => Octanoyl-[acp]. Octanoyl-[acp] + NAD+ <=> trans-Oct-2-enoyl-[acp] + NADH + H+ (R04958, EC 1.3.1.9). Catalysed by enoyl-[acyl-carrier protein] reductase II: fabK.
13) Octanoyl-[acp] + Malonyl-[acyl-carrier protein] => 3-Oxodecanoyl-[acp]. Octanoyl-[acp] + Malonyl-[acyl-carrier protein] <=> 3-Oxodecanoyl-[acp] + CO2 + Acyl-carrier protein (R04960, EC 2.3.1.179). Catalysed by 3-oxoacyl-[acyl-carrier-protein] synthase II: fabF.
14) 3-Oxodecanoyl-[acp] => (3R)-3-Hydroxydecanoyl-[acyl-carrier protein]. (3R)-3-Hydroxydecanoyl-[acyl-carrier protein] + NADP+ <=> 3-Oxodecanoyl-[acp] + NADPH (R04534, EC 1.1.1.100). Catalysed by 3-oxoacyl-[acyl-carrier protein] reductase: fabG, CDR20291_2463.
15) (3R)-3-Hydroxydecanoyl-[acyl-carrier protein] => trans-Dec-2-enoyl-[acp]. (3R)-3-Hydroxydecanoyl-[acyl-carrier protein] <=> trans-Dec-2-enoyl-[acp] + H2O (R04535, EC 4.2.1.59). Catalysed by 3-hydroxyacyl-[acyl-carrier-protein] dehydratase: fabZ.
16) trans-Dec-2-enoyl-[acp] => Decanoyl-[acp]. Decanoyl-[acp] + NAD+ <=> trans-Dec-2-enoyl-[acp] + NADH + H+ (R04961, EC 1.3.1.9). Catalysed by enoyl-[acyl-carrier protein] reductase II: fabK.
17) Decanoyl-[acp] + Malonyl-[acyl-carrier protein] => 3-Oxododecanoyl-[acp]. Decanoyl-[acp] + Malonyl-[acyl-carrier protein] <=> 3-Oxododecanoyl-[acp] + CO2 + Acyl-carrier protein (R04963, EC 2.3.1.179). Catalysed by 3-oxoacyl-[acyl-carrier-protein] synthase II: fabF.
18) 3-Oxododecanoyl-[acp] => (3R)-3-Hydroxydodecanoyl-[acyl-carrier protein]. (3R)-3-Hydroxydodecanoyl-[acyl-carrier protein] + NADP+ <=> 3-Oxododecanoyl-[acp] + NADPH + H+ (R04964, EC 1.1.1.100). Catalysed by 3-oxoacyl-[acyl-carrier protein] reductase: fabG, CDR20291_2463.
19) (3R)-3-Hydroxydodecanoyl-[acyl-carrier protein] => trans-Dodec-2-enoyl-[acp]. (3R)-3-Hydroxydodecanoyl-[acyl-carrier protein] <=> trans-Dodec-2-enoyl-[acp] + H2O (R04965, EC 4.2.1.59). Catalysed by 3-hydroxyacyl-[acyl-carrier-protein] dehydratase: fabZ.
20) trans-Dodec-2-enoyl-[acp] => Dodecanoyl-[acyl-carrier protein]. Dodecanoyl-[acyl-carrier protein] + NAD+ <=> trans-Dodec-2-enoyl-[acp] + NADH + H+ (R04724, EC 1.3.1.9). Catalysed by enoyl-[acyl-carrier protein] reductase II: fabK.
21) Dodecanoyl-[acyl-carrier protein] + Malonyl-[acyl-carrier protein] => 3-Oxotetradecanoyl-[acp]. Dodecanoyl-[acyl-carrier protein] + Malonyl-[acyl-carrier protein] <=> 3-Oxotetradecanoyl-[acp] + CO2 + Acyl-carrier protein (R04726, EC 2.3.1.179). Catalysed by 3-oxoacyl-[acyl-carrier-protein] synthase II: fabF.
22) 3-Oxotetradecanoyl-[acp] => (3R)-3-Hydroxytetradecanoyl-[acyl-carrier protein]. (3R)-3-Hydroxytetradecanoyl-[acyl-carrier protein] + NADP+ <=> 3-Oxotetradecanoyl-[acp] + NADPH + H+ (R04566, EC 1.1.1.100). Catalysed by 3-oxoacyl-[acyl-carrier protein] reductase: fabG, CDR20291_2463.
23) (3R)-3-Hydroxytetradecanoyl-[acyl-carrier protein] => trans-Tetradec-2-enoyl-[acp]. (3R)-3-Hydroxytetradecanoyl-[acyl-carrier protein] <=> trans-Tetradec-2-enoyl-[acp] + H2O (R04568, EC 4.2.1.59). Catalysed by 3-hydroxyacyl-[acyl-carrier-protein] dehydratase: fabZ.
24) trans-Tetradec-2-enoyl-[acp] => Tetradecanoyl-[acp]. Tetradecanoyl-[acp] + NAD+ <=> trans-Tetradec-2-enoyl-[acp] + NADH + H+ (R04966, EC 1.3.1.9). Catalysed by enoyl-[acyl-carrier protein] reductase II: fabK.
25) Tetradecanoyl-[acp] + Malonyl-[acyl-carrier protein] => 3-Oxohexadecanoyl-[acp]. Tetradecanoyl-[acp] + Malonyl-[acyl-carrier protein] <=> 3-Oxohexadecanoyl-[acp] + CO2 + Acyl-carrier protein (R04968, EC 2.3.1.179). Catalysed by 3-oxoacyl-[acyl-carrier-protein] synthase II: fabF.
26) 3-Oxohexadecanoyl-[acp] => (3R)-3-Hydroxypalmitoyl-[acyl-carrier protein]. (3R)-3-Hydroxypalmitoyl-[acyl-carrier protein] + NADP+ <=> 3-Oxohexadecanoyl-[acp] + NADPH + H+ (R04543, EC 1.1.1.100). Catalysed by 3-oxoacyl-[acyl-carrier protein] reductase: fabG, CDR20291_2463.
27) (3R)-3-Hydroxypalmitoyl-[acyl-carrier protein] => trans-Hexadec-2-enoyl-[acp]. (3R)-3-Hydroxypalmitoyl-[acyl-carrier protein] <=> trans-Hexadec-2-enoyl-[acp] + H2O (R04544, EC 4.2.1.59). Catalysed by 3-hydroxyacyl-[acyl-carrier-protein] dehydratase: fabZ.
28) trans-Hexadec-2-enoyl-[acp] => Hexadecanoyl-[acp]. Hexadecanoyl-[acp] + NAD+ <=> trans-Hexadec-2-enoyl-[acp] + NADH + H+ (R04969, EC 1.3.1.9). Catalysed by enoyl-[acyl-carrier protein] reductase II: fabK.

Fatty acid biosynthesis, initiation (module M00082, complete in this genome):
1) Acetyl-CoA => Malonyl-CoA. ATP + Acetyl-CoA + HCO3- <=> ADP + Orthophosphate + Malonyl-CoA (R00742, EC 6.4.1.2). Catalysed by acetyl-CoA carboxylase, biotin carboxylase subunit: accC (CDR20291_1861); acetyl-CoA carboxylase carboxyl transferase subunit alpha: accA (CDR20291_1859); acetyl-CoA carboxylase carboxyl transferase subunit beta: accD (CDR20291_1860); acetyl-CoA carboxylase biotin carboxyl carrier protein: accB (CDR20291_1862).
2) Malonyl-CoA => Malonyl-[acyl-carrier protein]. Malonyl-CoA + Acyl-carrier protein <=> CoA + Malonyl-[acyl-carrier protein] (R01626, EC 2.3.1.39). Catalysed by [acyl-carrier-protein] S-malonyltransferase: fabD (CDR20291_1019).
3) From the substrate of step 1: Acetyl-CoA => Acetyl-[acyl-carrier protein]. Reaction R01624. No gene is listed for this step.
4) Acetyl-[acyl-carrier protein] + Malonyl-[acyl-carrier protein] => Acetoacetyl-[acp]. Reaction R04355 (fabF), as in step 1 of module M00083.
Alternative to steps 3-4: Acetyl-CoA + Malonyl-[acyl-carrier protein] => Acetoacetyl-[acp]. Acetyl-CoA + Malonyl-[acyl-carrier protein] <=> Acetoacetyl-[acp] + CoA + CO2 (R10707, EC 2.3.1.180). Catalysed by 3-oxoacyl-[acyl-carrier-protein] synthase III: fabH (CDR20291_1017).

Further reactions:
Hexanoyl-CoA => trans-Hex-2-enoyl-CoA. Hexanoyl-CoA + FAD <=> trans-Hex-2-enoyl-CoA + FADH2 (R04751, EC 1.3.8.1). Catalysed by butyryl-CoA dehydrogenase: bcd2 (CDR20291_0910).
3-Oxohexanoyl-CoA <=> Butanoyl-CoA + Acetyl-CoA. Acetyl-CoA + Butanoyl-CoA <=> CoA + 3-Oxohexanoyl-CoA (R01177, EC 2.3.1.9). Catalysed by acetyl-CoA C-acetyltransferase: thlA1 (CDR20291_0915), thlA2 (CDR20291_2564), CDR20291_2805.
Butanoyl-CoA <=> Crotonoyl-CoA. Butanoyl-CoA + FAD <=> FADH2 + Crotonoyl-CoA (R01175, EC 1.3.8.1). Catalysed by butyryl-CoA dehydrogenase: bcd2.
Acetoacetyl-CoA <=> Acetyl-CoA. 2 Acetyl-CoA <=> CoA + Acetoacetyl-CoA (R00238, EC 2.3.1.9). Catalysed by acetyl-CoA C-acetyltransferase: thlA1, thlA2, CDR20291_2805.
Hexadecanoyl-[acp] => 3-Oxostearoyl-[acp]. Hexadecanoyl-[acp] + Malonyl-[acyl-carrier protein] <=> 3-Oxostearoyl-[acp] + Acyl-carrier protein + CO2 (R07762, EC 2.3.1.179). Catalysed by 3-oxoacyl-[acyl-carrier-protein] synthase II: fabF.
3-Oxostearoyl-[acp] => (3R)-3-Hydroxyoctadecanoyl-[acyl-carrier protein]. 3-Oxostearoyl-[acp] + NADPH + H+ <=> (3R)-3-Hydroxyoctadecanoyl-[acyl-carrier protein] + NADP+ (R07763, EC 1.1.1.100). Catalysed by 3-oxoacyl-[acyl-carrier protein] reductase: fabG, CDR20291_2463.
(3R)-3-Hydroxyoctadecanoyl-[acyl-carrier protein] => (2E)-Octadecenoyl-[acp]. (3R)-3-Hydroxyoctadecanoyl-[acyl-carrier protein] <=> (2E)-Octadecenoyl-[acp] + H2O (R07764, EC 2.3.1.-, 4.2.1.-). Catalysed by 3-hydroxyacyl-[acyl-carrier-protein] dehydratase: fabZ.
(2E)-Octadecenoyl-[acp] => Octadecanoyl-[acyl-carrier protein]. (2E)-Octadecenoyl-[acp] + NADH + H+ <=> Octadecanoyl-[acyl-carrier protein] + NAD+ (R07765, EC 1.3.1.9). Catalysed by enoyl-[acyl-carrier protein] reductase II: fabK.

Modules complete in this genome:
Fatty acid biosynthesis, initiation (M00082)
Fatty acid biosynthesis, elongation (M00083)
